Amino Acid Metabolism in Arcobacter butzleri RM4018
Subsystem of EMBL GEMs Arcobacter butzleri RM4018, a genome-scale metabolic model of Arcobacter butzleri RM4018. It holds 3 reactions and 3 genes.
The model file names no subsystems; reactions are grouped by the subsystem or pathway that their identifiers have in BiGG, VMH, KEGG or MetaCyc, so a group may be only a fragment of its pathway.

1. Carboxyspermidine dehydrogenase, EC 1.5.1.43
   L-Aspartate 4-semialdehyde + H+ + Nicotinamide adenine dinucleotide phosphate - reduced + Putrescine => H2O + Nicotinamide adenine dinucleotide phosphate + Carboxyspermidine  (cytosol)
   Genes: ABU_RS08535 [WP_012147679_1]

2. Carboxynorspermidine decarboxylase, EC 4.1.1.96
   H+ + Carboxyspermidine => CO2 + Spermidine  (cytosol)
   Genes: nspC [WP_012147678_1]

3. Ornithine transacetylase, EC 2.3.1.35
   N2-Acetyl-L-ornithine + L-Glutamate <=> N-Acetyl-L-glutamate + Ornithine  (cytosol)
   Genes: argJ [WP_012147748_1]